One subsystem of ecModel_batch (SysBioChalmers/EnzymeConstrained_humanModels), a genome-scale metabolic model of Homo sapiens: 968 reactions and 57 genes (part 5 of 7).

596. Beta Oxidation of Long Chain Fatty Acid (No1)
   1.4172e-06 prot_Q15067 [extracellular] + 1.4172e-06 prot_P09110 [extracellular] + 1.4172e-06 prot_P51659 [extracellular] + pmet_FAOXC2452253x [peroxisome] => acetyl-CoA [peroxisome] + H+ [peroxisome] + H2O2 [peroxisome] + NADH [peroxisome] + (7Z,10Z,13Z,16Z,19Z)-docosapentaenoyl-CoA [peroxisome]
   Genes: ACAA1 and HSD17B4 and ACOX1

597. Beta Oxidation of Long Chain Fatty Acid (No2)
   1.5288e-07 prot_Q08426 [extracellular] + 1.5288e-07 prot_Q15067 [extracellular] + 1.5288e-07 prot_P09110 [extracellular] + pmet_FAOXC2452253x [peroxisome] => acetyl-CoA [peroxisome] + H+ [peroxisome] + H2O2 [peroxisome] + NADH [peroxisome] + (7Z,10Z,13Z,16Z,19Z)-docosapentaenoyl-CoA [peroxisome]
   Genes: ACAA1 and EHHADH and ACOX1

598. Beta Oxidation of Long Chain Fatty Acid (arm)
   (6Z,9Z,12Z,15Z,18Z)-tetracosapentaenoyl-CoA + CoA + H2O + NAD+ + O2 => pmet_FAOXC2452256x  (peroxisome)
   Genes: (ACAA1 and HSD17B4 and ACOX1) or (ACAA1 and EHHADH and ACOX1)

599. Beta Oxidation of Long Chain Fatty Acid (No1)
   1.4172e-06 prot_Q15067 [extracellular] + 1.4172e-06 prot_P09110 [extracellular] + 1.4172e-06 prot_P51659 [extracellular] + pmet_FAOXC2452256x [peroxisome] => (4Z,7Z,10Z,13Z,16Z)-docosapentaenoyl-CoA [peroxisome] + acetyl-CoA [peroxisome] + H+ [peroxisome] + H2O2 [peroxisome] + NADH [peroxisome]
   Genes: ACAA1 and HSD17B4 and ACOX1

600. Beta Oxidation of Long Chain Fatty Acid (arm)
   (4Z,7Z,10Z,13Z,16Z)-docosapentaenoyl-CoA + CoA + H2O + NAD+ + O2 => pmet_FAOXC2252053x  (peroxisome)
   Genes: (ACAA1 and HSD17B4 and ACOX1) or (ACAA1 and EHHADH and ACOX1)

601. Beta Oxidation of Long Chain Fatty Acid (No1)
   1.4172e-06 prot_Q15067 [extracellular] + 1.4172e-06 prot_P09110 [extracellular] + 1.4172e-06 prot_P51659 [extracellular] + pmet_FAOXC2252053x [peroxisome] => acetyl-CoA [peroxisome] + H+ [peroxisome] + H2O2 [peroxisome] + NADH [peroxisome] + (5Z,8Z,11Z,14Z,17Z)-eicosapentaenoyl-CoA [peroxisome]
   Genes: ACAA1 and HSD17B4 and ACOX1

602. Beta Oxidation of Long Chain Fatty Acid (arm)
   CoA + H2O + NAD+ + (5Z,8Z,11Z,14Z,17Z)-eicosapentaenoyl-CoA => pmet_FAOXC2051843x  (peroxisome)
   Genes: (ACAA1 and EHHADH and ACOX1) or (ACAA1 and HSD17B4 and ACOX1)

603. Beta Oxidation of Long Chain Fatty Acid (No1)
   1.5288e-07 prot_Q08426 [extracellular] + 1.5288e-07 prot_Q15067 [extracellular] + 1.5288e-07 prot_P09110 [extracellular] + pmet_FAOXC2051843x [peroxisome] => acetyl-CoA [peroxisome] + H+ [peroxisome] + NADH [peroxisome] + (6Z,9Z,12Z,15Z)-octadecatetraenoyl-CoA [peroxisome]
   Genes: ACAA1 and EHHADH and ACOX1

604. Beta Oxidation of Long Chain Fatty Acid (arm)
   5 CoA + 5 H2O + 5 NAD+ + O2 + (6Z,9Z,12Z,15Z)-octadecatetraenoyl-CoA => pmet_FAOXC18480x  (peroxisome)
   Genes: (ACAA1 and HSD17B4 and ACOX1) or (ACAA1 and EHHADH and ACOX1)

605. Beta Oxidation of Long Chain Fatty Acid (No1)
   1.4172e-06 prot_Q15067 [extracellular] + 1.4172e-06 prot_P09110 [extracellular] + 1.4172e-06 prot_P51659 [extracellular] + pmet_FAOXC18480x [peroxisome] => 5 acetyl-CoA [peroxisome] + 5 H+ [peroxisome] + H2O2 [peroxisome] + 5 NADH [peroxisome] + octanoyl-CoA [peroxisome]
   Genes: ACAA1 and HSD17B4 and ACOX1

606. Beta Oxidation of Long Chain Fatty Acid (No2)
   7.6439e-07 prot_Q08426 [extracellular] + 7.6439e-07 prot_Q15067 [extracellular] + 7.6439e-07 prot_P09110 [extracellular] + pmet_FAOXC18480x [peroxisome] => 5 acetyl-CoA [peroxisome] + 5 H+ [peroxisome] + H2O2 [peroxisome] + 5 NADH [peroxisome] + octanoyl-CoA [peroxisome]
   Genes: ACAA1 and EHHADH and ACOX1

607. Fatty Acid Beta Oxidation (C18:4->C16:4), Peroxisomal (No1)
   CoA [peroxisome] + H2O [peroxisome] + NAD+ [peroxisome] + O2 [peroxisome] + (6Z,9Z,12Z,15Z)-octadecatetraenoyl-CoA [peroxisome] + 1.5288e-07 prot_Q08426 [extracellular] + 1.5288e-07 prot_Q15067 [extracellular] + 1.5288e-07 prot_P09110 [extracellular] + 1.5288e-07 prot_P51659 [extracellular] => acetyl-CoA [peroxisome] + H+ [peroxisome] + H2O2 [peroxisome] + NADH [peroxisome] + 4,7,10,13-Hexadecatetraenoyl Coenzyme A [peroxisome]
   Genes: ACAA1 and EHHADH and HSD17B4 and ACOX1

608. Fatty Acid Beta Oxidation (C16:4->C16:5), Peroxisomal (No1)
   O2 [peroxisome] + 4,7,10,13-Hexadecatetraenoyl Coenzyme A [peroxisome] + 12.8601 prot_Q15067 [extracellular] => H2O2 [peroxisome] + 2,4,7,10,13-Hexadecapentaenoyl Coenzyme A [peroxisome]
   Genes: ACOX1

609. Fatty Acid Beta Oxidation (C16:5->C16:4), Peroxisomal (No1)
   H+ [peroxisome] + NADPH [peroxisome] + 2,4,7,10,13-Hexadecapentaenoyl Coenzyme A [peroxisome] + 2.924e-05 prot_Q9NUI1 [extracellular] => NADP+ [peroxisome] + 3,7,10,13-Hexadecatetraenoyl Coenzyme A [peroxisome]
   Genes: DECR2

610. Isomerization (C16:4), Peroxisomal (arm)
   3,7,10,13-Hexadecatetraenoyl Coenzyme A => pmet_FAOXC164x  (peroxisome)
   Genes: EHHADH or ECI2

611. Isomerization (C16:4), Peroxisomal (No1)
   1.5288e-07 prot_Q08426 [extracellular] + pmet_FAOXC164x [peroxisome] => 2,7,10,13-Hexadecatetraenoyl Coenzyme A [peroxisome]
   Genes: EHHADH

612. Fatty Acid Beta Oxidation (C16:4->C14:3), Peroxisomal (No1)
   CoA [peroxisome] + H2O [peroxisome] + NAD+ [peroxisome] + 2,7,10,13-Hexadecatetraenoyl Coenzyme A [peroxisome] + 1.5288e-07 prot_Q08426 [extracellular] + 1.5288e-07 prot_P09110 [extracellular] + 1.5288e-07 prot_P51659 [extracellular] => acetyl-CoA [peroxisome] + H+ [peroxisome] + NADH [peroxisome] + 5,8,11-Tetradecatrienoyl Coenzyme A [peroxisome]
   Genes: ACAA1 and EHHADH and HSD17B4

613. Fatty Acid Beta Oxidation (C14:3->C12:3), Peroxisomal (No1)
   CoA [peroxisome] + H2O [peroxisome] + NAD+ [peroxisome] + O2 [peroxisome] + 5,8,11-Tetradecatrienoyl Coenzyme A [peroxisome] + 1.5288e-07 prot_Q08426 [extracellular] + 1.5288e-07 prot_Q15067 [extracellular] + 1.5288e-07 prot_P09110 [extracellular] + 1.5288e-07 prot_P51659 [extracellular] => acetyl-CoA [peroxisome] + H+ [peroxisome] + H2O2 [peroxisome] + NADH [peroxisome] + 3,6,9-Dodecatrienoyl Coenzyme A [peroxisome]
   Genes: ACAA1 and EHHADH and HSD17B4 and ACOX1

614. Isomerization (C12:3), Peroxisomal (arm)
   3,6,9-Dodecatrienoyl Coenzyme A => pmet_FAOXC123x  (peroxisome)
   Genes: EHHADH or ECI2

615. Isomerization (C12:3), Peroxisomal (No1)
   1.5288e-07 prot_Q08426 [extracellular] + pmet_FAOXC123x [peroxisome] => 2,6,9-Dodecatrienoyl Coenzyme A [peroxisome]
   Genes: EHHADH

616. Fatty Acid Beta Oxidation (C12:3->C10:2), Peroxisomal (No1)
   CoA [peroxisome] + H2O [peroxisome] + NAD+ [peroxisome] + 2,6,9-Dodecatrienoyl Coenzyme A [peroxisome] + 1.5288e-07 prot_Q08426 [extracellular] + 1.5288e-07 prot_P09110 [extracellular] + 1.5288e-07 prot_P51659 [extracellular] => acetyl-CoA [peroxisome] + H+ [peroxisome] + NADH [peroxisome] + 4,7-Decadienoyl Coenzyme A [peroxisome]
   Genes: ACAA1 and EHHADH and HSD17B4

617. Fatty Acid Beta Oxidation (C10:2->C10:3), Peroxisomal (No1)
   O2 [peroxisome] + 4,7-Decadienoyl Coenzyme A [peroxisome] + 12.8601 prot_Q15067 [extracellular] => H2O2 [peroxisome] + 2,4,7-Decatrienoyl Coenzyme A [peroxisome]
   Genes: ACOX1

618. Fatty Acid Beta Oxidation (C10:3->C10:2), Peroxisomal (No1)
   H+ [peroxisome] + NADPH [peroxisome] + 2,4,7-Decatrienoyl Coenzyme A [peroxisome] + 2.924e-05 prot_Q9NUI1 [extracellular] => NADP+ [peroxisome] + 3,7-Decadienoyl Coenzyme A [peroxisome]
   Genes: DECR2

619. Isomerization (C10:2), Peroxisomal (arm)
   3,7-Decadienoyl Coenzyme A => pmet_FAOXC102x  (peroxisome)
   Genes: EHHADH or ECI2

620. Isomerization (C10:2), Peroxisomal (No1)
   1.5288e-07 prot_Q08426 [extracellular] + pmet_FAOXC102x [peroxisome] => 2,7-Decadienoyl Coenzyme A [peroxisome]
   Genes: EHHADH

621. Fatty Acid Beta Oxidation (C10:2->C8:1), Peroxisomal (No1)
   CoA [peroxisome] + H2O [peroxisome] + NAD+ [peroxisome] + 2,7-Decadienoyl Coenzyme A [peroxisome] + 1.5288e-07 prot_Q08426 [extracellular] + 1.5288e-07 prot_P09110 [extracellular] + 1.5288e-07 prot_P51659 [extracellular] => acetyl-CoA [peroxisome] + H+ [peroxisome] + NADH [peroxisome] + 5-Octenoyl Coenzyme A [peroxisome]
   Genes: ACAA1 and EHHADH and HSD17B4

622. Fatty Acid Beta Oxidation (C8:1->C6:1), Peroxisomal (No1)
   CoA [peroxisome] + H2O [peroxisome] + NAD+ [peroxisome] + O2 [peroxisome] + 5-Octenoyl Coenzyme A [peroxisome] + 1.5288e-07 prot_Q08426 [extracellular] + 1.5288e-07 prot_Q15067 [extracellular] + 1.5288e-07 prot_P09110 [extracellular] + 1.5288e-07 prot_P51659 [extracellular] => acetyl-CoA [peroxisome] + H+ [peroxisome] + H2O2 [peroxisome] + NADH [peroxisome] + 3-Hexenoyl Coenzyme A [peroxisome]
   Genes: ACAA1 and EHHADH and HSD17B4 and ACOX1

623. Isomerization (C6:1), Peroxisomal (arm)
   3-Hexenoyl Coenzyme A => pmet_FAOXC61x  (peroxisome)
   Genes: EHHADH or ECI2

624. Isomerization (C6:1), Peroxisomal (No1)
   1.5288e-07 prot_Q08426 [extracellular] + pmet_FAOXC61x [peroxisome] => (2E)-hexenoyl-CoA [peroxisome]
   Genes: EHHADH

625. Fatty Acid Beta Oxidation (C6:1->C4:0), Peroxisomal (No1)
   (2E)-hexenoyl-CoA [peroxisome] + CoA [peroxisome] + H2O [peroxisome] + NAD+ [peroxisome] + 1.5288e-07 prot_Q08426 [extracellular] + 1.5288e-07 prot_P09110 [extracellular] + 1.5288e-07 prot_P51659 [extracellular] => acetyl-CoA [peroxisome] + butyryl-CoA [peroxisome] + H+ [peroxisome] + NADH [peroxisome]
   Genes: ACAA1 and EHHADH and HSD17B4

626. Isomerization (C6:1), Peroxisomal (No2)
   1.0175e-05 prot_O75521 [extracellular] + pmet_FAOXC61x [peroxisome] => (2E)-hexenoyl-CoA [peroxisome]
   Genes: ECI2

627. Isomerization (C10:2), Peroxisomal (No2)
   1.0175e-05 prot_O75521 [extracellular] + pmet_FAOXC102x [peroxisome] => 2,7-Decadienoyl Coenzyme A [peroxisome]
   Genes: ECI2

628. Isomerization (C12:3), Peroxisomal (No2)
   1.0175e-05 prot_O75521 [extracellular] + pmet_FAOXC123x [peroxisome] => 2,6,9-Dodecatrienoyl Coenzyme A [peroxisome]
   Genes: ECI2

629. Isomerization (C16:4), Peroxisomal (No2)
   1.0175e-05 prot_O75521 [extracellular] + pmet_FAOXC164x [peroxisome] => 2,7,10,13-Hexadecatetraenoyl Coenzyme A [peroxisome]
   Genes: ECI2

630. Beta Oxidation of Long Chain Fatty Acid (No2)
   1.4172e-06 prot_Q15067 [extracellular] + 1.4172e-06 prot_P09110 [extracellular] + 1.4172e-06 prot_P51659 [extracellular] + pmet_FAOXC2051843x [peroxisome] => acetyl-CoA [peroxisome] + H+ [peroxisome] + NADH [peroxisome] + (6Z,9Z,12Z,15Z)-octadecatetraenoyl-CoA [peroxisome]
   Genes: ACAA1 and HSD17B4 and ACOX1

631. Beta Oxidation of Long Chain Fatty Acid (No2)
   1.5288e-07 prot_Q08426 [extracellular] + 1.5288e-07 prot_Q15067 [extracellular] + 1.5288e-07 prot_P09110 [extracellular] + pmet_FAOXC2252053x [peroxisome] => acetyl-CoA [peroxisome] + H+ [peroxisome] + H2O2 [peroxisome] + NADH [peroxisome] + (5Z,8Z,11Z,14Z,17Z)-eicosapentaenoyl-CoA [peroxisome]
   Genes: ACAA1 and EHHADH and ACOX1

632. Fatty Acid Beta Oxidation (C22:5->C22:6), Peroxisomal (No1)
   (4Z,7Z,10Z,13Z,16Z)-docosapentaenoyl-CoA [peroxisome] + O2 [peroxisome] + 12.8601 prot_Q15067 [extracellular] => H2O2 [peroxisome] + 2,4,7,10,13,16-Docosahexenoyl Coenzyme A [peroxisome]
   Genes: ACOX1

633. Fatty Acid Beta Oxidation (C22:6->C22:5), Peroxisomal (No1)
   H+ [peroxisome] + NADPH [peroxisome] + 2,4,7,10,13,16-Docosahexenoyl Coenzyme A [peroxisome] + 2.924e-05 prot_Q9NUI1 [extracellular] => NADP+ [peroxisome] + 3,7,10,13,16-Docosapentenoyl Coenzyme A [peroxisome]
   Genes: DECR2

634. Isomerization (C22:5), Peroxisomal (arm)
   3,7,10,13,16-Docosapentenoyl Coenzyme A => pmet_FAOXC225x  (peroxisome)
   Genes: EHHADH or ECI2

635. Isomerization (C22:5), Peroxisomal (No1)
   1.5288e-07 prot_Q08426 [extracellular] + pmet_FAOXC225x [peroxisome] => 2,7,10,13,16-Docosapentenoyl Coenzyme A [peroxisome]
   Genes: EHHADH

636. Fatty Acid Beta Oxidation (C22:5->C20:4), Peroxisomal (No1)
   CoA [peroxisome] + H2O [peroxisome] + NAD+ [peroxisome] + 2,7,10,13,16-Docosapentenoyl Coenzyme A [peroxisome] + 1.5288e-07 prot_Q08426 [extracellular] + 1.5288e-07 prot_P09110 [extracellular] + 1.5288e-07 prot_P51659 [extracellular] => acetyl-CoA [peroxisome] + H+ [peroxisome] + NADH [peroxisome] + 5,8,11,14-Eicosatetraenoyl Coenzyme A [peroxisome]
   Genes: ACAA1 and EHHADH and HSD17B4

637. Fatty Acid Beta Oxidation (C20:4->C20:5), Peroxisomal (No1)
   O2 [peroxisome] + 5,8,11,14-Eicosatetraenoyl Coenzyme A [peroxisome] + 12.8601 prot_Q15067 [extracellular] => H2O2 [peroxisome] + 2,5,8,11,14-Eicosapentaenoyl Coenzyme A [peroxisome]
   Genes: ACOX1

638. Fatty Acid Beta Oxidation (C20:5->C18:4), Peroxisomal (No1)
   CoA [peroxisome] + H2O [peroxisome] + NAD+ [peroxisome] + 2,5,8,11,14-Eicosapentaenoyl Coenzyme A [peroxisome] + 1.5288e-07 prot_Q08426 [extracellular] + 1.5288e-07 prot_P09110 [extracellular] + 1.5288e-07 prot_P51659 [extracellular] => acetyl-CoA [peroxisome] + H+ [peroxisome] + NADH [peroxisome] + 3,6,9,12-Octadecatetraenoyl Coenzyme A [peroxisome]
   Genes: ACAA1 and EHHADH and HSD17B4

639. Isomerization (C18:4), Peroxisomal (arm)
   3,6,9,12-Octadecatetraenoyl Coenzyme A => pmet_FAOXC184x  (peroxisome)
   Genes: EHHADH or ECI2

640. Isomerization (C18:4), Peroxisomal (No1)
   1.5288e-07 prot_Q08426 [extracellular] + pmet_FAOXC184x [peroxisome] => 2,6,9,12-Octadecatetraenoyl Coenzyme A [peroxisome]
   Genes: EHHADH

641. Fatty Acid Beta Oxidation (C18:4->C16:3), Peroxisomal (No1)
   CoA [peroxisome] + H2O [peroxisome] + NAD+ [peroxisome] + 2,6,9,12-Octadecatetraenoyl Coenzyme A [peroxisome] + 1.5288e-07 prot_Q08426 [extracellular] + 1.5288e-07 prot_P09110 [extracellular] + 1.5288e-07 prot_P51659 [extracellular] => acetyl-CoA [peroxisome] + H+ [peroxisome] + NADH [peroxisome] + 4,7,10-Hexadecatrienoyl Coenzyme A [peroxisome]
   Genes: ACAA1 and EHHADH and HSD17B4

642. Fatty Acid Beta Oxidation (C16:3->C16:4), Peroxisomal (No1)
   O2 [peroxisome] + 4,7,10-Hexadecatrienoyl Coenzyme A [peroxisome] + 12.8601 prot_Q15067 [extracellular] => H2O2 [peroxisome] + 2,4,7,10-Hexadecatetraenoyl Coenzyme A [peroxisome]
   Genes: ACOX1

643. Fatty Acid Beta Oxidation (C16:4->C16:3), Peroxisomal (No1)
   H+ [peroxisome] + NADPH [peroxisome] + 2,4,7,10-Hexadecatetraenoyl Coenzyme A [peroxisome] + 2.924e-05 prot_Q9NUI1 [extracellular] => NADP+ [peroxisome] + 3,7,10-Hexadecatrienoyl Coenzyme A [peroxisome]
   Genes: DECR2

644. Isomerization (C16:3), Peroxisomal (arm)
   3,7,10-Hexadecatrienoyl Coenzyme A => pmet_FAOXC163x  (peroxisome)
   Genes: EHHADH or ECI2

645. Isomerization (C16:3), Peroxisomal (No1)
   1.5288e-07 prot_Q08426 [extracellular] + pmet_FAOXC163x [peroxisome] => 2,7,10-Hexadecatrienoyl Coenzyme A [peroxisome]
   Genes: EHHADH

646. Fatty Acid Beta Oxidation (C16:3->C14:2), Peroxisomal (No1)
   CoA [peroxisome] + H2O [peroxisome] + NAD+ [peroxisome] + 2,7,10-Hexadecatrienoyl Coenzyme A [peroxisome] + 1.5288e-07 prot_Q08426 [extracellular] + 1.5288e-07 prot_P09110 [extracellular] + 1.5288e-07 prot_P51659 [extracellular] => acetyl-CoA [peroxisome] + H+ [peroxisome] + NADH [peroxisome] + 5,8-Tetradecadienoyl Coenzyme A [peroxisome]
   Genes: ACAA1 and EHHADH and HSD17B4

647. Fatty Acid Beta Oxidation (C14:2->C12:2), Peroxisomal (No1)
   CoA [peroxisome] + H2O [peroxisome] + NAD+ [peroxisome] + O2 [peroxisome] + 5,8-Tetradecadienoyl Coenzyme A [peroxisome] + 1.5288e-07 prot_Q08426 [extracellular] + 1.5288e-07 prot_Q15067 [extracellular] + 1.5288e-07 prot_P09110 [extracellular] + 1.5288e-07 prot_P51659 [extracellular] => acetyl-CoA [peroxisome] + H+ [peroxisome] + H2O2 [peroxisome] + NADH [peroxisome] + 3,6-Dodecadienoyl Coenzyme A [peroxisome]
   Genes: ACAA1 and EHHADH and HSD17B4 and ACOX1

648. Isomerization (C12:2), Peroxisomal (arm)
   3,6-Dodecadienoyl Coenzyme A => pmet_FAOXC122x  (peroxisome)
   Genes: EHHADH or ECI2

649. Isomerization (C12:2), Peroxisomal (No1)
   1.5288e-07 prot_Q08426 [extracellular] + pmet_FAOXC122x [peroxisome] => 2,6-Dodecadienoyl Coenzyme A [peroxisome]
   Genes: EHHADH

650. Fatty Acid Beta Oxidation (C12:2->C10:1), Peroxisomal (No1)
   CoA [peroxisome] + H2O [peroxisome] + NAD+ [peroxisome] + 2,6-Dodecadienoyl Coenzyme A [peroxisome] + 1.5288e-07 prot_Q08426 [extracellular] + 1.5288e-07 prot_P09110 [extracellular] + 1.5288e-07 prot_P51659 [extracellular] => 4-cis-decenoyl-CoA [peroxisome] + acetyl-CoA [peroxisome] + H+ [peroxisome] + NADH [peroxisome]
   Genes: ACAA1 and EHHADH and HSD17B4

651. RE1519X (arm)
   4-cis-decenoyl-CoA + FAD => pmet_RE1519X  (peroxisome)
   Genes: ACOX3 or ACOX1

652. RE1519X (No1)
   12.8601 prot_O15254 [extracellular] + pmet_RE1519X [peroxisome] => 2-trans-4-cis-decadienoyl-CoA [peroxisome] + FADH2 [peroxisome]
   Genes: ACOX3

653. Fatty Acid Beta Oxidation (C10:2->C10:1), Peroxisomal (No1)
   2-trans-4-cis-decadienoyl-CoA [peroxisome] + H+ [peroxisome] + NADPH [peroxisome] + 2.924e-05 prot_Q9NUI1 [extracellular] => NADP+ [peroxisome] + trans-3-decenoyl-CoA [peroxisome]
   Genes: DECR2

654. RE1519X (reversible) (arm)
   2-trans-4-cis-decadienoyl-CoA + FADH2 => pmet_RE1519X_REV  (peroxisome)
   Genes: ACOX3 or ACOX1

655. RE1519X (reversible) (No1)
   12.8601 prot_O15254 [extracellular] + pmet_RE1519X_REV [peroxisome] => 4-cis-decenoyl-CoA [peroxisome] + FAD [peroxisome]
   Genes: ACOX3

656. Fatty Acid Beta Oxidation (C10:1->C10:2), Peroxisomal (No1)
   4-cis-decenoyl-CoA [peroxisome] + O2 [peroxisome] + 12.8601 prot_Q15067 [extracellular] => 2-trans-4-cis-decadienoyl-CoA [peroxisome] + H2O2 [peroxisome]
   Genes: ACOX1

657. RE1519X (reversible) (No2)
   12.8601 prot_Q15067 [extracellular] + pmet_RE1519X_REV [peroxisome] => 4-cis-decenoyl-CoA [peroxisome] + FAD [peroxisome]
   Genes: ACOX1

658. RE1519X (No2)
   12.8601 prot_Q15067 [extracellular] + pmet_RE1519X [peroxisome] => 2-trans-4-cis-decadienoyl-CoA [peroxisome] + FADH2 [peroxisome]
   Genes: ACOX1

659. Isomerization (C12:2), Peroxisomal (No2)
   1.0175e-05 prot_O75521 [extracellular] + pmet_FAOXC122x [peroxisome] => 2,6-Dodecadienoyl Coenzyme A [peroxisome]
   Genes: ECI2

660. Isomerization (C16:3), Peroxisomal (No2)
   1.0175e-05 prot_O75521 [extracellular] + pmet_FAOXC163x [peroxisome] => 2,7,10-Hexadecatrienoyl Coenzyme A [peroxisome]
   Genes: ECI2

661. Isomerization (C18:4), Peroxisomal (No2)
   1.0175e-05 prot_O75521 [extracellular] + pmet_FAOXC184x [peroxisome] => 2,6,9,12-Octadecatetraenoyl Coenzyme A [peroxisome]
   Genes: ECI2

662. Isomerization (C22:5), Peroxisomal (No2)
   1.0175e-05 prot_O75521 [extracellular] + pmet_FAOXC225x [peroxisome] => 2,7,10,13,16-Docosapentenoyl Coenzyme A [peroxisome]
   Genes: ECI2

663. Beta Oxidation of Long Chain Fatty Acid (No2)
   1.5288e-07 prot_Q08426 [extracellular] + 1.5288e-07 prot_Q15067 [extracellular] + 1.5288e-07 prot_P09110 [extracellular] + pmet_FAOXC2452256x [peroxisome] => (4Z,7Z,10Z,13Z,16Z)-docosapentaenoyl-CoA [peroxisome] + acetyl-CoA [peroxisome] + H+ [peroxisome] + H2O2 [peroxisome] + NADH [peroxisome]
   Genes: ACAA1 and EHHADH and ACOX1

664. Beta Oxidation of Long Chain Fatty Acid (arm)
   (6Z,9Z,12Z,15Z,18Z,21Z)-tetracosahexaenoyl-CoA + CoA + H2O + NAD+ + O2 => pmet_FAOXC246226x  (peroxisome)
   Genes: (ACAA1 and HSD17B4 and ACOX1) or (ACAA1 and EHHADH and ACOX1)

665. Beta Oxidation of Long Chain Fatty Acid (No1)
   1.4172e-06 prot_Q15067 [extracellular] + 1.4172e-06 prot_P09110 [extracellular] + 1.4172e-06 prot_P51659 [extracellular] + pmet_FAOXC246226x [peroxisome] => (4Z,7Z,10Z,13Z,16Z,19Z)-docosahexaenoyl-CoA [peroxisome] + acetyl-CoA [peroxisome] + H+ [peroxisome] + H2O2 [peroxisome] + NADH [peroxisome]
   Genes: ACAA1 and HSD17B4 and ACOX1

666. Beta Oxidation of Long Chain Fatty Acid (arm)
   (4Z,7Z,10Z,13Z,16Z,19Z)-docosahexaenoyl-CoA + CoA + H2O + NAD+ => pmet_FAOXC226205x  (peroxisome)
   Genes: (ACAA1 and HSD17B4 and ACOX1) or (ACAA1 and EHHADH and ACOX1)

667. Beta Oxidation of Long Chain Fatty Acid (No1)
   1.4172e-06 prot_Q15067 [extracellular] + 1.4172e-06 prot_P09110 [extracellular] + 1.4172e-06 prot_P51659 [extracellular] + pmet_FAOXC226205x [peroxisome] => acetyl-CoA [peroxisome] + H+ [peroxisome] + NADH [peroxisome] + (5Z,8Z,11Z,14Z,17Z)-eicosapentaenoyl-CoA [peroxisome]
   Genes: ACAA1 and HSD17B4 and ACOX1

668. Beta Oxidation of Long Chain Fatty Acid (No2)
   1.5288e-07 prot_Q08426 [extracellular] + 1.5288e-07 prot_Q15067 [extracellular] + 1.5288e-07 prot_P09110 [extracellular] + pmet_FAOXC226205x [peroxisome] => acetyl-CoA [peroxisome] + H+ [peroxisome] + NADH [peroxisome] + (5Z,8Z,11Z,14Z,17Z)-eicosapentaenoyl-CoA [peroxisome]
   Genes: ACAA1 and EHHADH and ACOX1

669. Beta Oxidation of Long Chain Fatty Acid (No2)
   1.5288e-07 prot_Q08426 [extracellular] + 1.5288e-07 prot_Q15067 [extracellular] + 1.5288e-07 prot_P09110 [extracellular] + pmet_FAOXC246226x [peroxisome] => (4Z,7Z,10Z,13Z,16Z,19Z)-docosahexaenoyl-CoA [peroxisome] + acetyl-CoA [peroxisome] + H+ [peroxisome] + H2O2 [peroxisome] + NADH [peroxisome]
   Genes: ACAA1 and EHHADH and ACOX1

670. Beta Oxidation of Long Chain Fatty Acid (arm)
   CoA + H2O + hexacosanoyl-CoA + NAD+ + O2 => pmet_FAOXC260240x  (peroxisome)
   Genes: (ACAA1 and HSD17B4 and ACOX1) or (ACAA1 and EHHADH and ACOX1)

671. Beta Oxidation of Long Chain Fatty Acid (No1)
   1.4172e-06 prot_Q15067 [extracellular] + 1.4172e-06 prot_P09110 [extracellular] + 1.4172e-06 prot_P51659 [extracellular] + pmet_FAOXC260240x [peroxisome] => acetyl-CoA [peroxisome] + H+ [peroxisome] + H2O2 [peroxisome] + NADH [peroxisome] + tetracosanoyl-CoA [peroxisome]
   Genes: ACAA1 and HSD17B4 and ACOX1

672. Beta Oxidation of Long Chain Fatty Acid (arm)
   2 CoA + 2 H2O + 2 NAD+ + 2 O2 + tetracosanoyl-CoA => pmet_FAOXC240200x  (peroxisome)
   Genes: (ACAA1 and HSD17B4 and ACOX1) or (ACAA1 and EHHADH and ACOX1)

673. Beta Oxidation of Long Chain Fatty Acid (No1)
   1.4172e-06 prot_Q15067 [extracellular] + 1.4172e-06 prot_P09110 [extracellular] + 1.4172e-06 prot_P51659 [extracellular] + pmet_FAOXC240200x [peroxisome] => 2 acetyl-CoA [peroxisome] + eicosanoyl-CoA [peroxisome] + 2 H+ [peroxisome] + 2 H2O2 [peroxisome] + 2 NADH [peroxisome]
   Genes: ACAA1 and HSD17B4 and ACOX1

674. Beta Oxidation of Long Chain Fatty Acid (arm)
   CoA + eicosanoyl-CoA + H2O + NAD+ + O2 => pmet_FAOXC200180x  (peroxisome)
   Genes: (ACAA1 and HSD17B4 and ACOX1) or (ACAA1 and EHHADH and ACOX1)

675. Beta Oxidation of Long Chain Fatty Acid (No1)
   1.4172e-06 prot_Q15067 [extracellular] + 1.4172e-06 prot_P09110 [extracellular] + 1.4172e-06 prot_P51659 [extracellular] + pmet_FAOXC200180x [peroxisome] => acetyl-CoA [peroxisome] + H+ [peroxisome] + H2O2 [peroxisome] + NADH [peroxisome] + stearoyl-CoA [peroxisome]
   Genes: ACAA1 and HSD17B4 and ACOX1

676. Beta Oxidation of Long Chain Fatty Acid (arm)
   CoA + H2O + NAD+ + O2 + stearoyl-CoA => pmet_FAOXC180x  (peroxisome)
   Genes: (ACAA1 and HSD17B4 and ACOX1) or (ACAA1 and EHHADH and ACOX1)

677. Beta Oxidation of Long Chain Fatty Acid (No1)
   1.4172e-06 prot_Q15067 [extracellular] + 1.4172e-06 prot_P09110 [extracellular] + 1.4172e-06 prot_P51659 [extracellular] + pmet_FAOXC180x [peroxisome] => acetyl-CoA [peroxisome] + H+ [peroxisome] + H2O2 [peroxisome] + NADH [peroxisome] + palmitoyl-CoA [peroxisome]
   Genes: ACAA1 and HSD17B4 and ACOX1

678. Beta Oxidation of Long Chain Fatty Acid (No2)
   1.5288e-07 prot_Q08426 [extracellular] + 1.5288e-07 prot_Q15067 [extracellular] + 1.5288e-07 prot_P09110 [extracellular] + pmet_FAOXC180x [peroxisome] => acetyl-CoA [peroxisome] + H+ [peroxisome] + H2O2 [peroxisome] + NADH [peroxisome] + palmitoyl-CoA [peroxisome]
   Genes: ACAA1 and EHHADH and ACOX1

679. Beta Oxidation of Long Chain Fatty Acid (No2)
   1.5288e-07 prot_Q08426 [extracellular] + 1.5288e-07 prot_Q15067 [extracellular] + 1.5288e-07 prot_P09110 [extracellular] + pmet_FAOXC200180x [peroxisome] => acetyl-CoA [peroxisome] + H+ [peroxisome] + H2O2 [peroxisome] + NADH [peroxisome] + stearoyl-CoA [peroxisome]
   Genes: ACAA1 and EHHADH and ACOX1

680. Beta Oxidation of Long Chain Fatty Acid (No2)
   3.0575e-07 prot_Q08426 [extracellular] + 3.0575e-07 prot_Q15067 [extracellular] + 3.0575e-07 prot_P09110 [extracellular] + pmet_FAOXC240200x [peroxisome] => 2 acetyl-CoA [peroxisome] + eicosanoyl-CoA [peroxisome] + 2 H+ [peroxisome] + 2 H2O2 [peroxisome] + 2 NADH [peroxisome]
   Genes: ACAA1 and EHHADH and ACOX1

681. Fatty Acid Beta Oxidation (C24->C22), Peroxisomal (No1)
   CoA [peroxisome] + H2O [peroxisome] + NAD+ [peroxisome] + O2 [peroxisome] + tetracosanoyl-CoA [peroxisome] + 1.5288e-07 prot_Q08426 [extracellular] + 1.5288e-07 prot_Q15067 [extracellular] + 1.5288e-07 prot_P09110 [extracellular] + 1.5288e-07 prot_P51659 [extracellular] => acetyl-CoA [peroxisome] + docosanoyl-CoA [peroxisome] + H+ [peroxisome] + H2O2 [peroxisome] + NADH [peroxisome]
   Genes: ACAA1 and EHHADH and HSD17B4 and ACOX1

682. Fatty Acid Beta Oxidation (C22->C20), Peroxisomal (No1)
   CoA [peroxisome] + docosanoyl-CoA [peroxisome] + H2O [peroxisome] + NAD+ [peroxisome] + O2 [peroxisome] + 1.5288e-07 prot_Q08426 [extracellular] + 1.5288e-07 prot_Q15067 [extracellular] + 1.5288e-07 prot_P09110 [extracellular] + 1.5288e-07 prot_P51659 [extracellular] => acetyl-CoA [peroxisome] + eicosanoyl-CoA [peroxisome] + H+ [peroxisome] + H2O2 [peroxisome] + NADH [peroxisome]
   Genes: ACAA1 and EHHADH and HSD17B4 and ACOX1

683. Beta Oxidation of Long Chain Fatty Acid (No2)
   1.5288e-07 prot_Q08426 [extracellular] + 1.5288e-07 prot_Q15067 [extracellular] + 1.5288e-07 prot_P09110 [extracellular] + pmet_FAOXC260240x [peroxisome] => acetyl-CoA [peroxisome] + H+ [peroxisome] + H2O2 [peroxisome] + NADH [peroxisome] + tetracosanoyl-CoA [peroxisome]
   Genes: ACAA1 and EHHADH and ACOX1

684. Lecithin-Cholesterol Acyltransferase (No1)
   cholesterol + PC-LD pool + 3.3102e-06 prot_P04180 => cholesterol-ester pool + 2-lysolecithin pool  (extracellular)
   Genes: LCAT

685. Long-Chain-Fatty-Acid---Coa Ligase (arm)
   ATP + CoA + palmitolate => pmet_r1251  (endoplasmic reticulum)
   Genes: ACSL4 or ACSL3 or SLC27A2 or ACSL1 or ACSL5

686. Long-Chain-Fatty-Acid---Coa Ligase (No1)
   0.0095785 prot_O60488 [extracellular] + pmet_r1251 [endoplasmic reticulum] => AMP [endoplasmic reticulum] + PPi [endoplasmic reticulum] + (2E)-hexadecenoyl-CoA [endoplasmic reticulum]
   Genes: ACSL4

687. Long-Chain-Fatty-Acid---Coa Ligase (No2)
   0.0095785 prot_O95573 [extracellular] + pmet_r1251 [endoplasmic reticulum] => AMP [endoplasmic reticulum] + PPi [endoplasmic reticulum] + (2E)-hexadecenoyl-CoA [endoplasmic reticulum]
   Genes: ACSL3

688. Long-Chain-Fatty-Acid---Coa Ligase (No3)
   0.0095785 prot_O14975 [extracellular] + pmet_r1251 [endoplasmic reticulum] => AMP [endoplasmic reticulum] + PPi [endoplasmic reticulum] + (2E)-hexadecenoyl-CoA [endoplasmic reticulum]
   Genes: SLC27A2

689. Long-Chain-Fatty-Acid---Coa Ligase (No4)
   0.0095785 prot_P33121 [extracellular] + pmet_r1251 [endoplasmic reticulum] => AMP [endoplasmic reticulum] + PPi [endoplasmic reticulum] + (2E)-hexadecenoyl-CoA [endoplasmic reticulum]
   Genes: ACSL1

690. Long-Chain-Fatty-Acid---Coa Ligase (No5)
   0.0095785 prot_Q9ULC5 [extracellular] + pmet_r1251 [endoplasmic reticulum] => AMP [endoplasmic reticulum] + PPi [endoplasmic reticulum] + (2E)-hexadecenoyl-CoA [endoplasmic reticulum]
   Genes: ACSL5

691. Long-Chain-Fatty-Acid---Coa Ligase (arm)
   ATP + CoA + palmitolate => pmet_r1252  (cytosol)
   Genes: ACSL4 or ACSL3 or SLC27A2 or ACSL1 or ACSL5

692. Long-Chain-Fatty-Acid---Coa Ligase (No1)
   0.0095785 prot_O60488 [extracellular] + pmet_r1252 [cytosol] => AMP [cytosol] + PPi [cytosol] + (2E)-hexadecenoyl-CoA [cytosol]
   Genes: ACSL4

693. Long-Chain-Fatty-Acid---Coa Ligase (No2)
   0.0095785 prot_O95573 [extracellular] + pmet_r1252 [cytosol] => AMP [cytosol] + PPi [cytosol] + (2E)-hexadecenoyl-CoA [cytosol]
   Genes: ACSL3

694. Long-Chain-Fatty-Acid---Coa Ligase (No3)
   0.0095785 prot_O14975 [extracellular] + pmet_r1252 [cytosol] => AMP [cytosol] + PPi [cytosol] + (2E)-hexadecenoyl-CoA [cytosol]
   Genes: SLC27A2

695. Long-Chain-Fatty-Acid---Coa Ligase (No4)
   0.0095785 prot_P33121 [extracellular] + pmet_r1252 [cytosol] => AMP [cytosol] + PPi [cytosol] + (2E)-hexadecenoyl-CoA [cytosol]
   Genes: ACSL1

696. Long-Chain-Fatty-Acid---Coa Ligase (No5)
   0.0095785 prot_Q9ULC5 [extracellular] + pmet_r1252 [cytosol] => AMP [cytosol] + PPi [cytosol] + (2E)-hexadecenoyl-CoA [cytosol]
   Genes: ACSL5

697. Long-Chain-Fatty-Acid---Coa Ligase (arm)
   ATP + CoA + 8 H+ + stearidonic acid => pmet_r1253  (endoplasmic reticulum)
   Genes: ACSL4 or ACSL3 or SLC27A2 or ACSL1 or ACSL5

698. Long-Chain-Fatty-Acid---Coa Ligase (No1)
   0.0095785 prot_O60488 [extracellular] + pmet_r1253 [endoplasmic reticulum] => AMP [endoplasmic reticulum] + PPi [endoplasmic reticulum] + stearoyl-CoA [endoplasmic reticulum]
   Genes: ACSL4

699. Long-Chain-Fatty-Acid---Coa Ligase (No2)
   0.0095785 prot_O95573 [extracellular] + pmet_r1253 [endoplasmic reticulum] => AMP [endoplasmic reticulum] + PPi [endoplasmic reticulum] + stearoyl-CoA [endoplasmic reticulum]
   Genes: ACSL3

700. Long-Chain-Fatty-Acid---Coa Ligase (No3)
   0.0095785 prot_O14975 [extracellular] + pmet_r1253 [endoplasmic reticulum] => AMP [endoplasmic reticulum] + PPi [endoplasmic reticulum] + stearoyl-CoA [endoplasmic reticulum]
   Genes: SLC27A2

701. Long-Chain-Fatty-Acid---Coa Ligase (No4)
   0.0095785 prot_P33121 [extracellular] + pmet_r1253 [endoplasmic reticulum] => AMP [endoplasmic reticulum] + PPi [endoplasmic reticulum] + stearoyl-CoA [endoplasmic reticulum]
   Genes: ACSL1

702. Long-Chain-Fatty-Acid---Coa Ligase (No5)
   0.0095785 prot_Q9ULC5 [extracellular] + pmet_r1253 [endoplasmic reticulum] => AMP [endoplasmic reticulum] + PPi [endoplasmic reticulum] + stearoyl-CoA [endoplasmic reticulum]
   Genes: ACSL5

703. Long-Chain-Fatty-Acid---Coa Ligase (arm)
   ATP + CoA + linolenate => pmet_r1259  (endoplasmic reticulum)
   Genes: ACSL4 or ACSL3 or SLC27A2 or ACSL1 or ACSL5

704. Long-Chain-Fatty-Acid---Coa Ligase (No1)
   0.0095785 prot_O60488 [extracellular] + pmet_r1259 [endoplasmic reticulum] => AMP [endoplasmic reticulum] + gamma-linolenoyl-CoA [endoplasmic reticulum] + PPi [endoplasmic reticulum]
   Genes: ACSL4

705. Long-Chain-Fatty-Acid---Coa Ligase (No2)
   0.0095785 prot_O95573 [extracellular] + pmet_r1259 [endoplasmic reticulum] => AMP [endoplasmic reticulum] + gamma-linolenoyl-CoA [endoplasmic reticulum] + PPi [endoplasmic reticulum]
   Genes: ACSL3

706. Long-Chain-Fatty-Acid---Coa Ligase (No3)
   0.0095785 prot_O14975 [extracellular] + pmet_r1259 [endoplasmic reticulum] => AMP [endoplasmic reticulum] + gamma-linolenoyl-CoA [endoplasmic reticulum] + PPi [endoplasmic reticulum]
   Genes: SLC27A2

707. Long-Chain-Fatty-Acid---Coa Ligase (No4)
   0.0095785 prot_P33121 [extracellular] + pmet_r1259 [endoplasmic reticulum] => AMP [endoplasmic reticulum] + gamma-linolenoyl-CoA [endoplasmic reticulum] + PPi [endoplasmic reticulum]
   Genes: ACSL1

708. Long-Chain-Fatty-Acid---Coa Ligase (No5)
   0.0095785 prot_Q9ULC5 [extracellular] + pmet_r1259 [endoplasmic reticulum] => AMP [endoplasmic reticulum] + gamma-linolenoyl-CoA [endoplasmic reticulum] + PPi [endoplasmic reticulum]
   Genes: ACSL5

709. Long-Chain-Acyl Coenzyme A Dehydrogenase (arm)
   3-oxooleoyl-CoA + CoA => pmet_r1481  (mitochondria)
   Genes: (HADHB and ACAA2) or (ACAA1 and HADHB)

710. Long-Chain-Acyl Coenzyme A Dehydrogenase (No1)
   1.8769e-05 prot_P42765 [extracellular] + 1.8769e-05 prot_P55084 [extracellular] + pmet_r1481 [mitochondria] => acetyl-CoA [mitochondria] + palmitoleoyl-CoA [mitochondria]
   Genes: HADHB and ACAA2

711. Long-Chain-Acyl Coenzyme A Dehydrogenase (No2)
   1.8769e-05 prot_P55084 [extracellular] + 1.8769e-05 prot_P09110 [extracellular] + pmet_r1481 [mitochondria] => acetyl-CoA [mitochondria] + palmitoleoyl-CoA [mitochondria]
   Genes: ACAA1 and HADHB

712. Long-Chain-Fatty-Acid- Coenzyme A Ligase (arm)
   ATP + CoA + palmitolate => pmet_RE2912M  (mitochondria)
   Genes: ACSL4 or ACSL3 or ACSL1 or ACSL5

713. Long-Chain-Fatty-Acid- Coenzyme A Ligase (No1)
   0.0095785 prot_O60488 [extracellular] + pmet_RE2912M [mitochondria] => AMP [mitochondria] + palmitoleoyl-CoA [mitochondria] + PPi [mitochondria]
   Genes: ACSL4

714. Long-Chain-Fatty-Acid- Coenzyme A Ligase (No2)
   0.0095785 prot_O95573 [extracellular] + pmet_RE2912M [mitochondria] => AMP [mitochondria] + palmitoleoyl-CoA [mitochondria] + PPi [mitochondria]
   Genes: ACSL3

715. Long-Chain-Fatty-Acid- Coenzyme A Ligase (No3)
   0.0095785 prot_P33121 [extracellular] + pmet_RE2912M [mitochondria] => AMP [mitochondria] + palmitoleoyl-CoA [mitochondria] + PPi [mitochondria]
   Genes: ACSL1

716. Long-Chain-Fatty-Acid- Coenzyme A Ligase (No4)
   0.0095785 prot_Q9ULC5 [extracellular] + pmet_RE2912M [mitochondria] => AMP [mitochondria] + palmitoleoyl-CoA [mitochondria] + PPi [mitochondria]
   Genes: ACSL5

717. Acyl Coenzyme A Oxidase (No1)
   cis,cis-myristo-5,8-dienoyl-CoA [mitochondria] + O2 [mitochondria] + 12.8601 prot_Q15067 [extracellular] => H2O2 [mitochondria] + trans-2-cis,cis-5,8-tetradecatrienoyl-CoA [mitochondria]
   Genes: ACOX1

718. RE3110R (arm)
   (6Z,9Z,12Z,15Z)-octadecatetraenoyl-CoA + H+ + malonyl-CoA => pmet_RE3110R  (endoplasmic reticulum)
   Genes: ELOVL5 or ELOVL1 or ELOVL6

Subsystem: Fatty acid oxidation